B_producta (DriesClose/Validation-PaRMMoSaHN): PWY-8443
Organism: an organism or community that the file does not name
3 reactions and 4 genes.

1. L-serine ammonia-lyase, EC 4.3.1.17, 4.2.1.13
   L-Serine => Pyruvate + NH3  (cytosol)
   Genes: OCPOBL_03945 and OCPOBL_03950

2. alanine racemase, EC 5.1.1.10, 5.1.1.1
   L-Alanine <=> D-Alanine  (cytosol)
   Genes: OCPOBL_08440

3. L-threonine ammonia-lyase (2-oxobutanoate-forming), EC 4.3.1.19, 4.2.1.16
   L-Threonine => NH3 + 2-Oxobutyrate  (cytosol)
   Genes: OCPOBL_05135

Genes: OCPOBL_03945, OCPOBL_03950, OCPOBL_08440, OCPOBL_05135